Nitrotoluene degradation in Nocardia paucivorans NBRC 100373
Subsystem of 1206734.4 (emmamglass/ProbioticsAndWomensHealth), a genome-scale metabolic model of Nocardia paucivorans NBRC 100373. It holds 4 reactions and 4 genes.
The model file names no subsystems; reactions are grouped by the subsystem or pathway that their identifiers have in BiGG, VMH, KEGG or MetaCyc, so a group may be only a fragment of its pathway.
The model names genes by KEGG entries, such as ntp:CRH09_38875. These are probably homologs, not this organism's own genes.

1. rxn07804, EC 1.-.-.-
   Trinitrotoluene + 2 NADPH + 2 H+ <-> 4-Hydroxylamino-2,6-dinitrotoluene + H2O + 2 NADP  (cytosol)
   Genes: ntp:CRH09_38875 or pmeg:FNZ07_14645 or bthu:YBT1518_20080

2. rxn07807, EC 1.-.-.-
   2 NADH + 2 H+ + Trinitrotoluene <-> H2O + 2 NAD + 4-Hydroxylamino-2,6-dinitrotoluene  (cytosol)
   Genes: ntp:CRH09_38875 or pmeg:FNZ07_14645 or bthu:YBT1518_20080

3. rxn07832, EC 1.-.-.-
   2 NADH + 2 H+ + Trinitrotoluene <-> 2-Hydroxylamino-4,6-dinitrotoluene + H2O + 2 NAD  (cytosol)
   Genes: ntp:CRH09_38875 or pmeg:FNZ07_14645 or bthu:YBT1518_20080

4. acetyl-CoA:2,4-diamino-6-nitrotoluene N-acetyltransferase, EC 2.3.1.5
   2,4-Diamino-6-nitrotoluene + Acetyl-CoA -> 4-Acetamido-2-amino-6-nitrotoluene + CoA  (cytosol)
   Genes: mgi:Mflv_0433